A KEGG organism pathway
Organism: Chlamydia psittaci 6BC (Prokaryotes > Bacteria > Chlamydiota > Chlamydia)
The steps and any description are KEGG's general ones. This genome's genes are matched to them by orthology.
Only part of this genome's gene assignments is listed here.

[Reaction sequence 1]
Step 1: Acetyl-[acyl-carrier protein] + Malonyl-[acyl-carrier protein] => Acetoacetyl-[acp]. Acetyl-[acyl-carrier protein] + Malonyl-[acyl-carrier protein] <=> Acetoacetyl-[acp] + CO2 + Acyl-carrier protein (R04355, EC 2.3.1.179). Catalysed by 3-oxoacyl-[acyl-carrier-protein] synthase II: fabF (CPSIT_0899).
Step 2: Acetoacetyl-[acp] => (3R)-3-Hydroxybutanoyl-[acyl-carrier protein]. (3R)-3-Hydroxybutanoyl-[acyl-carrier protein] + NADP+ <=> Acetoacetyl-[acp] + NADPH + H+ (R04533, EC 1.1.1.100). Catalysed by 3-oxoacyl-[acyl-carrier protein] reductase: fabG (CPSIT_0527), CPSIT_0761.
Step 3: (3R)-3-Hydroxybutanoyl-[acyl-carrier protein] => But-2-enoyl-[acyl-carrier protein]. (3R)-3-Hydroxybutanoyl-[acyl-carrier protein] <=> But-2-enoyl-[acyl-carrier protein] + H2O (R04428, EC 4.2.1.59). Catalysed by 3-hydroxyacyl-[acyl-carrier-protein] dehydratase: fabZ (CPSIT_0101).
Step 4: But-2-enoyl-[acyl-carrier protein] => Butyryl-[acp]. Butyryl-[acp] + NAD+ <=> But-2-enoyl-[acyl-carrier protein] + NADH + H+ (R04429, EC 1.3.1.9). Catalysed by enoyl-[acyl-carrier protein] reductase I: CPSIT_0420. Alternatively: Butyryl-[acp] + NADP+ <=> But-2-enoyl-[acyl-carrier protein] + NADPH + H+ (R04430, EC 1.3.1.10). Catalysed by enoyl-[acyl-carrier protein] reductase I: CPSIT_0420.
Step 5: Butyryl-[acp] + Malonyl-[acyl-carrier protein] => 3-Oxohexanoyl-[acp]. Butyryl-[acp] + Malonyl-[acyl-carrier protein] <=> 3-Oxohexanoyl-[acp] + CO2 + Acyl-carrier protein (R04952, EC 2.3.1.179). Catalysed by 3-oxoacyl-[acyl-carrier-protein] synthase II: fabF.
Step 6: 3-Oxohexanoyl-[acp] => (3R)-3-Hydroxyhexanoyl-[acyl-carrier protein]. (3R)-3-Hydroxyhexanoyl-[acyl-carrier protein] + NADP+ <=> 3-Oxohexanoyl-[acp] + NADPH + H+ (R04953, EC 1.1.1.100). Catalysed by 3-oxoacyl-[acyl-carrier protein] reductase: fabG, CPSIT_0761.
Step 7: (3R)-3-Hydroxyhexanoyl-[acyl-carrier protein] => trans-Hex-2-enoyl-[acp]. (3R)-3-Hydroxyhexanoyl-[acyl-carrier protein] <=> trans-Hex-2-enoyl-[acp] + H2O (R04954, EC 4.2.1.59). Catalysed by 3-hydroxyacyl-[acyl-carrier-protein] dehydratase: fabZ.
Step 8: trans-Hex-2-enoyl-[acp] => Hexanoyl-[acp]. Hexanoyl-[acp] + NAD+ <=> trans-Hex-2-enoyl-[acp] + NADH + H+ (R04955, EC 1.3.1.9). Catalysed by enoyl-[acyl-carrier protein] reductase I: CPSIT_0420. Alternatively: Hexanoyl-[acp] + NADP+ <=> trans-Hex-2-enoyl-[acp] + NADPH + H+ (R04956, EC 1.3.1.10). Catalysed by enoyl-[acyl-carrier protein] reductase I: CPSIT_0420.
Step 9: Hexanoyl-[acp] + Malonyl-[acyl-carrier protein] => 3-Oxooctanoyl-[acp]. Hexanoyl-[acp] + Malonyl-[acyl-carrier protein] <=> 3-Oxooctanoyl-[acp] + CO2 + Acyl-carrier protein (R04957, EC 2.3.1.179). Catalysed by 3-oxoacyl-[acyl-carrier-protein] synthase II: fabF.
Step 10: 3-Oxooctanoyl-[acp] => (3R)-3-Hydroxyoctanoyl-[acyl-carrier protein]. (3R)-3-Hydroxyoctanoyl-[acyl-carrier protein] + NADP+ <=> 3-Oxooctanoyl-[acp] + NADPH + H+ (R04536, EC 1.1.1.100). Catalysed by 3-oxoacyl-[acyl-carrier protein] reductase: fabG, CPSIT_0761.
Step 11: (3R)-3-Hydroxyoctanoyl-[acyl-carrier protein] => trans-Oct-2-enoyl-[acp]. (3R)-3-Hydroxyoctanoyl-[acyl-carrier protein] <=> trans-Oct-2-enoyl-[acp] + H2O (R04537, EC 4.2.1.59). Catalysed by 3-hydroxyacyl-[acyl-carrier-protein] dehydratase: fabZ.
Step 12: trans-Oct-2-enoyl-[acp] => Octanoyl-[acp]. Octanoyl-[acp] + NAD+ <=> trans-Oct-2-enoyl-[acp] + NADH + H+ (R04958, EC 1.3.1.9). Catalysed by enoyl-[acyl-carrier protein] reductase I: CPSIT_0420. Alternatively: Octanoyl-[acp] + NADP+ <=> trans-Oct-2-enoyl-[acp] + NADPH + H+ (R04959, EC 1.3.1.10). Catalysed by enoyl-[acyl-carrier protein] reductase I: CPSIT_0420.
Step 13: Octanoyl-[acp] + Malonyl-[acyl-carrier protein] => 3-Oxodecanoyl-[acp]. Octanoyl-[acp] + Malonyl-[acyl-carrier protein] <=> 3-Oxodecanoyl-[acp] + CO2 + Acyl-carrier protein (R04960, EC 2.3.1.179). Catalysed by 3-oxoacyl-[acyl-carrier-protein] synthase II: fabF.
Step 14: 3-Oxodecanoyl-[acp] => (3R)-3-Hydroxydecanoyl-[acyl-carrier protein]. (3R)-3-Hydroxydecanoyl-[acyl-carrier protein] + NADP+ <=> 3-Oxodecanoyl-[acp] + NADPH (R04534, EC 1.1.1.100). Catalysed by 3-oxoacyl-[acyl-carrier protein] reductase: fabG, CPSIT_0761.
Step 15: (3R)-3-Hydroxydecanoyl-[acyl-carrier protein] => trans-Dec-2-enoyl-[acp]. (3R)-3-Hydroxydecanoyl-[acyl-carrier protein] <=> trans-Dec-2-enoyl-[acp] + H2O (R04535, EC 4.2.1.59). Catalysed by 3-hydroxyacyl-[acyl-carrier-protein] dehydratase: fabZ.
Step 16: trans-Dec-2-enoyl-[acp] => Decanoyl-[acp]. Decanoyl-[acp] + NAD+ <=> trans-Dec-2-enoyl-[acp] + NADH + H+ (R04961, EC 1.3.1.9). Catalysed by enoyl-[acyl-carrier protein] reductase I: CPSIT_0420. Alternatively: Decanoyl-[acp] + NADP+ <=> trans-Dec-2-enoyl-[acp] + NADPH + H+ (R04962, EC 1.3.1.10). Catalysed by enoyl-[acyl-carrier protein] reductase I: CPSIT_0420.
Step 17: Decanoyl-[acp] + Malonyl-[acyl-carrier protein] => 3-Oxododecanoyl-[acp]. Decanoyl-[acp] + Malonyl-[acyl-carrier protein] <=> 3-Oxododecanoyl-[acp] + CO2 + Acyl-carrier protein (R04963, EC 2.3.1.179). Catalysed by 3-oxoacyl-[acyl-carrier-protein] synthase II: fabF.
Step 18: 3-Oxododecanoyl-[acp] => (3R)-3-Hydroxydodecanoyl-[acyl-carrier protein]. (3R)-3-Hydroxydodecanoyl-[acyl-carrier protein] + NADP+ <=> 3-Oxododecanoyl-[acp] + NADPH + H+ (R04964, EC 1.1.1.100). Catalysed by 3-oxoacyl-[acyl-carrier protein] reductase: fabG, CPSIT_0761.
Step 19: (3R)-3-Hydroxydodecanoyl-[acyl-carrier protein] => trans-Dodec-2-enoyl-[acp]. (3R)-3-Hydroxydodecanoyl-[acyl-carrier protein] <=> trans-Dodec-2-enoyl-[acp] + H2O (R04965, EC 4.2.1.59). Catalysed by 3-hydroxyacyl-[acyl-carrier-protein] dehydratase: fabZ.
Step 20: trans-Dodec-2-enoyl-[acp] => Dodecanoyl-[acyl-carrier protein]. Dodecanoyl-[acyl-carrier protein] + NAD+ <=> trans-Dodec-2-enoyl-[acp] + NADH + H+ (R04724, EC 1.3.1.9). Catalysed by enoyl-[acyl-carrier protein] reductase I: CPSIT_0420. Alternatively: Dodecanoyl-[acyl-carrier protein] + NADP+ <=> trans-Dodec-2-enoyl-[acp] + NADPH + H+ (R04725, EC 1.3.1.10). Catalysed by enoyl-[acyl-carrier protein] reductase I: CPSIT_0420.
Step 21: Dodecanoyl-[acyl-carrier protein] + Malonyl-[acyl-carrier protein] => 3-Oxotetradecanoyl-[acp]. Dodecanoyl-[acyl-carrier protein] + Malonyl-[acyl-carrier protein] <=> 3-Oxotetradecanoyl-[acp] + CO2 + Acyl-carrier protein (R04726, EC 2.3.1.179). Catalysed by 3-oxoacyl-[acyl-carrier-protein] synthase II: fabF.
Step 22: 3-Oxotetradecanoyl-[acp] => (3R)-3-Hydroxytetradecanoyl-[acyl-carrier protein]. (3R)-3-Hydroxytetradecanoyl-[acyl-carrier protein] + NADP+ <=> 3-Oxotetradecanoyl-[acp] + NADPH + H+ (R04566, EC 1.1.1.100). Catalysed by 3-oxoacyl-[acyl-carrier protein] reductase: fabG, CPSIT_0761.
Step 23: (3R)-3-Hydroxytetradecanoyl-[acyl-carrier protein] => trans-Tetradec-2-enoyl-[acp]. (3R)-3-Hydroxytetradecanoyl-[acyl-carrier protein] <=> trans-Tetradec-2-enoyl-[acp] + H2O (R04568, EC 4.2.1.59). Catalysed by 3-hydroxyacyl-[acyl-carrier-protein] dehydratase: fabZ.
Step 24: trans-Tetradec-2-enoyl-[acp] => Tetradecanoyl-[acp]. Tetradecanoyl-[acp] + NAD+ <=> trans-Tetradec-2-enoyl-[acp] + NADH + H+ (R04966, EC 1.3.1.9). Catalysed by enoyl-[acyl-carrier protein] reductase I: CPSIT_0420. Alternatively: Tetradecanoyl-[acp] + NADP+ <=> trans-Tetradec-2-enoyl-[acp] + NADPH + H+ (R04967, EC 1.3.1.10). Catalysed by enoyl-[acyl-carrier protein] reductase I: CPSIT_0420.
Step 25: Tetradecanoyl-[acp] + Malonyl-[acyl-carrier protein] => 3-Oxohexadecanoyl-[acp]. Tetradecanoyl-[acp] + Malonyl-[acyl-carrier protein] <=> 3-Oxohexadecanoyl-[acp] + CO2 + Acyl-carrier protein (R04968, EC 2.3.1.179). Catalysed by 3-oxoacyl-[acyl-carrier-protein] synthase II: fabF.
Step 26: 3-Oxohexadecanoyl-[acp] => (3R)-3-Hydroxypalmitoyl-[acyl-carrier protein]. (3R)-3-Hydroxypalmitoyl-[acyl-carrier protein] + NADP+ <=> 3-Oxohexadecanoyl-[acp] + NADPH + H+ (R04543, EC 1.1.1.100). Catalysed by 3-oxoacyl-[acyl-carrier protein] reductase: fabG, CPSIT_0761.
Step 27: (3R)-3-Hydroxypalmitoyl-[acyl-carrier protein] => trans-Hexadec-2-enoyl-[acp]. (3R)-3-Hydroxypalmitoyl-[acyl-carrier protein] <=> trans-Hexadec-2-enoyl-[acp] + H2O (R04544, EC 4.2.1.59). Catalysed by 3-hydroxyacyl-[acyl-carrier-protein] dehydratase: fabZ.
Step 28: trans-Hexadec-2-enoyl-[acp] => Hexadecanoyl-[acp]. Hexadecanoyl-[acp] + NAD+ <=> trans-Hexadec-2-enoyl-[acp] + NADH + H+ (R04969, EC 1.3.1.9). Catalysed by enoyl-[acyl-carrier protein] reductase I: CPSIT_0420. Alternatively: Hexadecanoyl-[acp] + NADP+ <=> trans-Hexadec-2-enoyl-[acp] + NADPH + H+ (R04970, EC 1.3.1.10). Catalysed by enoyl-[acyl-carrier protein] reductase I: CPSIT_0420.

[Reaction sequence 2 (genes listed for only part of it)]
Step 1: Acetyl-CoA => Malonyl-CoA. ATP + Acetyl-CoA + HCO3- <=> ADP + Orthophosphate + Malonyl-CoA (R00742, EC 6.4.1.2). Catalysed by acetyl-CoA carboxylase, biotin carboxylase subunit: accC (CPSIT_0598); acetyl-CoA carboxylase carboxyl transferase subunit alpha: accA (CPSIT_0412); acetyl-CoA carboxylase carboxyl transferase subunit beta: accD (CPSIT_0375); acetyl-CoA carboxylase biotin carboxyl carrier protein: accB (CPSIT_0597).
Step 2: Malonyl-CoA => Malonyl-[acyl-carrier protein]. Malonyl-CoA + Acyl-carrier protein <=> CoA + Malonyl-[acyl-carrier protein] (R01626, EC 2.3.1.39). Catalysed by [acyl-carrier-protein] S-malonyltransferase: fabD (CPSIT_0526).
Step 3: From the substrate of step 1: Acetyl-CoA => Acetyl-[acyl-carrier protein]. Reaction R01624.
Step 4: Acetyl-[acyl-carrier protein] + Malonyl-[acyl-carrier protein] => Acetoacetyl-[acp]. Reaction R04355 (fabF), as in step 1 of reaction sequence 1.
  Alternative to steps 3-4: Acetyl-CoA + Malonyl-[acyl-carrier protein] => Acetoacetyl-[acp]. Acetyl-CoA + Malonyl-[acyl-carrier protein] <=> Acetoacetyl-[acp] + CoA + CO2 (R10707, EC 2.3.1.180). Catalysed by 3-oxoacyl-[acyl-carrier-protein] synthase III: fabH (CPSIT_0525).

[Further reactions]
  Hexadecanoyl-[acp] => 3-Oxostearoyl-[acp]. Hexadecanoyl-[acp] + Malonyl-[acyl-carrier protein] <=> 3-Oxostearoyl-[acp] + Acyl-carrier protein + CO2 (R07762, EC 2.3.1.179). Catalysed by 3-oxoacyl-[acyl-carrier-protein] synthase II: fabF.
  3-Oxostearoyl-[acp] => (3R)-3-Hydroxyoctadecanoyl-[acyl-carrier protein]. 3-Oxostearoyl-[acp] + NADPH + H+ <=> (3R)-3-Hydroxyoctadecanoyl-[acyl-carrier protein] + NADP+ (R07763, EC 1.1.1.100). Catalysed by 3-oxoacyl-[acyl-carrier protein] reductase: fabG, CPSIT_0761.
  (3R)-3-Hydroxyoctadecanoyl-[acyl-carrier protein] => (2E)-Octadecenoyl-[acp]. (3R)-3-Hydroxyoctadecanoyl-[acyl-carrier protein] <=> (2E)-Octadecenoyl-[acp] + H2O (R07764, EC 2.3.1.-, 4.2.1.-). Catalysed by 3-hydroxyacyl-[acyl-carrier-protein] dehydratase: fabZ.
  (2E)-Octadecenoyl-[acp] => Octadecanoyl-[acyl-carrier protein]. (2E)-Octadecenoyl-[acp] + NADH + H+ <=> Octadecanoyl-[acyl-carrier protein] + NAD+ (R07765, EC 1.3.1.9). Catalysed by enoyl-[acyl-carrier protein] reductase I: CPSIT_0420.

The pathway described above: Fatty acid metabolism - Chlamydia psittaci 6BC
KEGG pathway chp01212
Class: Pathway map

[Modules complete in this genome]
  Fatty acid biosynthesis, initiation (M00082)
  Fatty acid biosynthesis, elongation (M00083)
